Path2Models BMID000000141337: Fatty acid biosynthesis
Organism: Chloroherpeton thalassium (strain ATCC 35110 / GB-78)
43 reactions and 16 genes.
The model assigns no subsystems; reactions are grouped by the KEGG pathway of their KEGG reaction, so a group may be only a fragment of its pathway. Arrows are two-way because the pipeline did not curate directions.

reaction | equation | compartment | EC | gene rule | PMID
MNXR1839_i: R07765 | H(+) + NADH(2-) + (2E)-Octadecenoyl-[acp] <=> Octadecanoyl-[acyl-carrier protein] + NAD(+) | intracellular | 1.3.1.93 | Ctha_0633 | -
MNXR1835_i: Hexadecanoyl-[acyl-carrier protein]:malonyl-CoA C-acyltransferase(decarboxylating, oxoacyl- and enoyl-reducing) | H(+) + NADH(2-) + trans-Hexadec-2-enoyl-[acp] <=> NAD(+) + palmitoyl-[acyl-carrier protein] | intracellular | 1.3.1.9, 2.3.1.86 | Ctha_0633 | -
MNXR36453_i: R07762 | CO(2) + 3-Oxostearoyl-[acp] + holo-[acyl-carrier protein] <=> carboxyacetyl-[acyl-carrier protein] + palmitoyl-[acyl-carrier protein] | intracellular | 2.3.1.179, 2.3.1.199, 2.3.1.41 | Ctha_1561 | -
MNXR1836_i: Hexadecanoyl-[acyl-carrier protein:malonyl-CoA C-acyltransferase(decarboxylating, oxoacyl- and enoyl-reducing and thioester-hydrolysing) | H(+) + trans-Hexadec-2-enoyl-[acp] + NADPH <=> NADP(+) + palmitoyl-[acyl-carrier protein] | intracellular | 1.3.1.10, 2.3.1.85 | Ctha_0633 | -
MNXR192_i: R07763 | H(+) + 3-Oxostearoyl-[acp] + NADPH <=> 3-Hydroxyoctadecanoyl-[acp] + NADP(+) | intracellular | 1.1.1.100 | Ctha_0369 or Ctha_0674 or Ctha_1818 or Ctha_2098 | -
MNXR190_i: (3R)-3-Hydroxypalmitoyl-[acyl-carrier-protein]:NADP+ oxidoreductase | H(+) + 3-oxopalmitoyl-[acyl-carrier protein] + NADPH <=> (3R)-3-Hydroxypalmitoyl-[acyl-carrier protein] + NADP(+) | intracellular | 1.1.1.100, 2.3.1.85, 2.3.1.86 | Ctha_0369 or Ctha_0674 or Ctha_1818 or Ctha_2098 | -
MNXR146_i: (3R)-3-Hydroxypalmitoyl-[acyl-carrier-protein] hydro-lyase | H2O + trans-Hexadec-2-enoyl-[acp] <=> (3R)-3-Hydroxypalmitoyl-[acyl-carrier protein] | intracellular | 2.3.1.85, 2.3.1.86, 4.2.1.59, 4.2.1.61 | Ctha_1946 | -
MNXR188_i: (3R)-3-Hydroxytetradecanoyl-[acyl-carrier-protein]:NADP+ oxidoreductase | H(+) + 3-Oxotetradecanoyl-[acp] + NADPH <=> (3R)-3-Hydroxytetradecanoyl-[acyl-carrier protein] + NADP(+) | intracellular | 1.1.1.100, 2.3.1.85, 2.3.1.86 | Ctha_0369 or Ctha_0674 or Ctha_1818 or Ctha_2098 | -
MNXR144_i: (3R)-3-Hydroxypalmitoyl-[acyl-carrier-protein] hydro-lyase | H2O + trans-Tetradec-2-enoyl-[acp] <=> (3R)-3-Hydroxytetradecanoyl-[acyl-carrier protein] | intracellular | 2.3.1.85, 2.3.1.86, 4.2.1.59, 4.2.1.61 | Ctha_1946 | -
MNXR186_i: (3R)-3-Hydroxydodecanoyl-[acyl-carrier-protein]:NADP+ oxidoreductase | H(+) + 3-Oxododecanoyl-[acp] + NADPH <=> (R)-3-Hydroxydodecanoyl-[acp] + NADP(+) | intracellular | 1.1.1.100, 2.3.1.85, 2.3.1.86 | Ctha_0369 or Ctha_0674 or Ctha_1818 or Ctha_2098 | -
MNXR142_i: (3R)-3-Hydroxybutanoyl-[acyl-carrier-protein] hydro-lyase | H2O + trans-Dodec-2-enoyl-[acp] <=> (R)-3-Hydroxydodecanoyl-[acp] | intracellular | 2.3.1.85, 2.3.1.86, 4.2.1.58, 4.2.1.59, 4.2.1.60, 4.2.1.61 | Ctha_1946 | -
MNXR185_i: (3R)-3-Hydroxydecanoyl-[acyl-carrier-protein]:NADP+ oxidoreductase | H(+) + 3-Oxodecanoyl-[acp] + NADPH <=> (3R)-3-Hydroxydecanoyl-[acyl-carrier protein] + NADP(+) | intracellular | 1.1.1.100, 2.3.1.85, 2.3.1.86 | Ctha_0369 or Ctha_0674 or Ctha_1818 or Ctha_2098 | -
MNXR141_i: (3R)-3-Hydroxybutanoyl-[acyl-carrier-protein] hydro-lyase | H2O + trans-Dec-2-enoyl-[acp] <=> (3R)-3-Hydroxydecanoyl-[acyl-carrier protein] | intracellular | 2.3.1.85, 2.3.1.86, 4.2.1.58, 4.2.1.59, 4.2.1.60, 4.2.1.61 | Ctha_1946 | -
MNXR196_i: (3R)-3-Hydroxyoctanoyl-[acyl-carrier-protein]:NADP+ oxidoreductase | H(+) + 3-Oxooctanoyl-[acp] + NADPH <=> (3R)-3-Hydroxyoctanoyl-[acyl-carrier protein] + NADP(+) | intracellular | 1.1.1.100, 2.3.1.85, 2.3.1.86 | Ctha_0369 or Ctha_0674 or Ctha_1818 or Ctha_2098 | -
MNXR152_i: (3R)-3-Hydroxybutanoyl-[acyl-carrier-protein] hydro-lyase | H2O + trans-Oct-2-enoyl-[acp] <=> (3R)-3-Hydroxyoctanoyl-[acyl-carrier protein] | intracellular | 2.3.1.85, 2.3.1.86, 4.2.1.58, 4.2.1.59, 4.2.1.61 | Ctha_1946 | -
MNXR195_i: (3R)-3-Hydroxyhexanoyl-[acyl-carrier-protein]:NADP+ oxidoreductase | H(+) + 3-Oxohexanoyl-[acp] + NADPH <=> (R)-3-Hydroxyhexanoyl-[acp] + NADP(+) | intracellular | 1.1.1.100, 2.3.1.85, 2.3.1.86 | Ctha_0369 or Ctha_0674 or Ctha_1818 or Ctha_2098 | -
MNXR151_i: (3R)-3-Hydroxybutanoyl-[acyl-carrier-protein] hydro-lyase | H2O + trans-Hex-2-enoyl-[acp] <=> (R)-3-Hydroxyhexanoyl-[acp] | intracellular | 2.3.1.85, 2.3.1.86, 4.2.1.58, 4.2.1.59 | Ctha_1946 | -
MNXR15709_i: (3R)-3-Hydroxybutanoyl-[acyl-carrier protein]:NADP+ oxidoreductase | H(+) + acetoacetyl-[acyl-carrier protein] + NADPH <=> NADP(+) + (3R)-3-Hydroxybutanoyl-[acyl-carrier protein] | intracellular | 1.1.1.100, 2.3.1.85, 2.3.1.86 | Ctha_0369 or Ctha_0674 or Ctha_1818 or Ctha_2098 | -
MNXR7646_i: (3R)-3-Hydroxybutanoyl-[acyl-carrier-protein] hydro-lyase | H2O + But-2-enoyl-[acyl-carrier protein] <=> (3R)-3-Hydroxybutanoyl-[acyl-carrier protein] | intracellular | 4.2.1.58, 4.2.1.59 | Ctha_1946 | -
MNXR1832_i: Tetradecanoyl-[acyl-carrier protein]:malonyl-CoA C-acyltransferase(decarboxylating, oxoacyl- and enoyl-reducing and thioester-hydrolysing) | H(+) + trans-Tetradec-2-enoyl-[acp] + NADPH <=> NADP(+) + myristoyl-[acyl-carrier protein] | intracellular | 1.3.1.10, 2.3.1.85 | Ctha_0633 | -
MNXR36129_i: Tetradecanoyl-[acyl-carrier protein]:malonyl-[acyl-carrier-protein] C-acyltransferase (decarboxylating) | CO(2) + 3-oxopalmitoyl-[acyl-carrier protein] + holo-[acyl-carrier protein] <=> carboxyacetyl-[acyl-carrier protein] + myristoyl-[acyl-carrier protein] | intracellular | 2.3.1.179, 2.3.1.180, 2.3.1.41, 2.3.1.85, 2.3.1.86 | Ctha_1561 | -
MNXR36022_i: Acyl-[acyl-carrier-protein]:malonyl-[acyl-carrier-protein] C-acyltransferase (decarboxylating) | acetyl-[acyl-carrier protein] + carboxyacetyl-[acyl-carrier protein] <=> acetoacetyl-[acyl-carrier protein] + CO(2) + holo-[acyl-carrier protein] | intracellular | 2.3.1.179, 2.3.1.180, 2.3.1.41, 2.3.1.85, 2.3.1.86 | Ctha_0676 or Ctha_1561 | -
MNXR35617_i: acetyl-CoA:[acyl-carrier-protein] S-acetyltransferase | CoA + acetyl-[acyl-carrier protein] <=> acetyl-CoA(4-) + holo-[acyl-carrier protein] | intracellular | 2.3.1.179, 2.3.1.180, 2.3.1.38, 2.3.1.41, 2.3.1.85, 2.3.1.86 | Ctha_0676 | -
MNXR54913_i: dodecanoyl-[acyl-carrier-protein]:malonyl-[acyl-carrier-protein] C-acyltransferase (decarboxylating) | CO(2) + 3-Oxotetradecanoyl-[acp] + holo-[acyl-carrier protein] <=> carboxyacetyl-[acyl-carrier protein] + a dodecanoyl-[acp] | intracellular | 2.3.1.179, 2.3.1.180, 2.3.1.41, 2.3.1.85, 2.3.1.86 | Ctha_1561 | -
MNXR55308_i: Dodecanoyl-[acyl-carrier protein]:malonyl-CoA C-acyltransferase(decarboxylating, oxoacyl- and enoyl-reducing) | H(+) + NADH(2-) + trans-Dodec-2-enoyl-[acp] <=> a dodecanoyl-[acp] + NAD(+) | intracellular | 1.3.1.9, 2.3.1.86 | Ctha_0633 | -
MNXR55309_i: Dodecanoyl-[acyl-carrier protein]: malonyl-CoA C-acyltransferase(decarboxylating, oxoacyl- and enoyl-reducing and thioester-hydrolysing) | H(+) + trans-Dodec-2-enoyl-[acp] + NADPH <=> NADP(+) + a dodecanoyl-[acp] | intracellular | 1.3.1.10, 2.3.1.85 | Ctha_0633 | -
MNXR36855_i: Dodecanoyl-[acyl-carrier-protein] hydrolase | H2O + a dodecanoyl-[acp] <=> H(+) + laurate + holo-[acyl-carrier protein] | intracellular | 3.1.2.14, 3.1.2.21 | - | -
MNXR36128_i: Decanoyl-[acyl-carrier protein]:malonyl-[acyl-carrier-protein] C-acyltransferase (decarboxylating) | CO(2) + 3-Oxododecanoyl-[acp] + holo-[acyl-carrier protein] <=> decanoyl-[acyl-carrier protein] + carboxyacetyl-[acyl-carrier protein] | intracellular | 2.3.1.179, 2.3.1.180, 2.3.1.41, 2.3.1.85, 2.3.1.86 | Ctha_1561 | -
MNXR1825_i: Decanoyl-[acyl-carrier protein]:malonyl-CoA C-acyltransferase(decarboxylating, oxoacyl- and enoyl-reducing) | H(+) + NADH(2-) + trans-Dec-2-enoyl-[acp] <=> decanoyl-[acyl-carrier protein] + NAD(+) | intracellular | 1.3.1.9, 2.3.1.86 | Ctha_0633 | -
MNXR1826_i: Decanoyl-[acyl-carrier protein]:malonyl-CoA C-acyltransferase(decarboxylating, oxoacyl- and enoyl-reducing and thioester-hydrolysing) | H(+) + trans-Dec-2-enoyl-[acp] + NADPH <=> decanoyl-[acyl-carrier protein] + NADP(+) | intracellular | 1.3.1.10, 2.3.1.85 | Ctha_0633 | -
MNXR1848_i: Octanoyl-[acyl-carrier protein]:malonyl-CoA C-acyltransferase(decarboxylating, oxoacyl- and enoyl-reducing and thioester-hydrolysing) | H(+) + trans-Oct-2-enoyl-[acp] + NADPH <=> NADP(+) + octanoyl-[acyl-carrier protein] | intracellular | 1.3.1.10, 2.3.1.85 | Ctha_0633 | -
MNXR1846_i: Hexanoyl-[acyl-carrier protein]:oxoacyl- and enoyl-reducing and thioester-hydrolysing) | H(+) + trans-Hex-2-enoyl-[acp] + NADPH <=> Hexanoyl-[acp] + NADP(+) | intracellular | 1.3.1.10, 2.3.1.85 | Ctha_0633 | -
MNXR36126_i: hexanoyl-[acyl-carrier protein]:malonyl-[acyl-carrier-protein] C-acyltransferase (decarboxylating) | CO(2) + 3-Oxooctanoyl-[acp] + holo-[acyl-carrier protein] <=> carboxyacetyl-[acyl-carrier protein] + Hexanoyl-[acp] | intracellular | 2.3.1.179, 2.3.1.180, 2.3.1.41, 2.3.1.85, 2.3.1.86 | Ctha_1561 | -
MNXR1845_i: Hexanoyl-[acyl-carrier protein]:malonyl-CoA C-acyltransferase(decarboxylating, oxoacyl- and enoyl-reducing) | H(+) + NADH(2-) + trans-Hex-2-enoyl-[acp] <=> Hexanoyl-[acp] + NAD(+) | intracellular | 1.3.1.9, 2.3.1.86 | Ctha_0633 | -
MNXR1831_i: Tetradecanoyl-[acyl-carrier protein]:malonyl-CoA C-acyltransferase(decarboxylating, oxoacyl- and enoyl-reducing) | H(+) + NADH(2-) + trans-Tetradec-2-enoyl-[acp] <=> myristoyl-[acyl-carrier protein] + NAD(+) | intracellular | 1.3.1.9, 2.3.1.86 | Ctha_0633 | -
MNXR1847_i: Octanoyl-[acyl-carrier protein]:malonyl-CoA C-acyltransferase(decarboxylating, oxoacyl- and enoyl-reducing) | H(+) + NADH(2-) + trans-Oct-2-enoyl-[acp] <=> NAD(+) + octanoyl-[acyl-carrier protein] | intracellular | 1.3.1.9, 2.3.1.86 | Ctha_0633 | -
MNXR1843_i: Butyryl-[acyl-carrier protein]:malonyl-CoA C-acyltransferase(decarboxylating, oxoacyl- and enoyl-reducing) | H(+) + NADH(2-) + But-2-enoyl-[acyl-carrier protein] <=> Butyryl-[acp] + NAD(+) | intracellular | 1.3.1.9, 2.3.1.86 | Ctha_0633 | -
MNXR36125_i: butyryl-[acyl-carrier protein]:malonyl-[acyl-carrier-protein] C-acyltransferase (decarboxylating) | CO(2) + 3-Oxohexanoyl-[acp] + holo-[acyl-carrier protein] <=> carboxyacetyl-[acyl-carrier protein] + Butyryl-[acp] | intracellular | 2.3.1.179, 2.3.1.180, 2.3.1.41, 2.3.1.85, 2.3.1.86 | Ctha_1561 | -
MNXR1844_i: Butyryl-[acyl-carrier protein]:malonyl-CoA C-acyltransferase(decarboxylating, oxoacyl- and enoyl-reducing and thioester-hydrolysing) | H(+) + But-2-enoyl-[acyl-carrier protein] + NADPH <=> Butyryl-[acp] + NADP(+) | intracellular | 1.3.1.10 | Ctha_0633 | -
MNXR36127_i: Octanoyl-[acyl-carrier protein]:malonyl-[acyl-carrier-protein] C-acyltransferase (decarboxylating) | CO(2) + 3-Oxodecanoyl-[acp] + holo-[acyl-carrier protein] <=> carboxyacetyl-[acyl-carrier protein] + octanoyl-[acyl-carrier protein] | intracellular | 2.3.1.179, 2.3.1.180, 2.3.1.41, 2.3.1.85, 2.3.1.86 | Ctha_1561 | -
MNXR35619_i: Malonyl-CoA:[acyl-carrier-protein] S-malonyltransferase | CoA + carboxyacetyl-[acyl-carrier protein] <=> malonyl-CoA(5-) + holo-[acyl-carrier protein] | intracellular | 2.3.1.0, 2.3.1.39, 2.3.1.85, 2.3.1.86 | Ctha_0675 | -
MNXR358_i: Acetyl-CoA:carbon-dioxide ligase (ADP-forming) | H(+) + malonyl-CoA(5-) + ADP + phosphate <=> acetyl-CoA(4-) + ATP + bicarbonate | intracellular | 6.4.1.2 | Ctha_0706 or Ctha_0707 or Ctha_1207 or Ctha_1425 or Ctha_1553 | -
MNXR2003_i: Palmitate:CoA ligase (AMP-forming) | diphosphate(3-) + AMP + palmitoyl-CoA <=> palmitate + CoA + ATP | intracellular | 6.2.1.12, 6.2.1.3 | Ctha_2084 or Ctha_2252 | -